Organism: Homo sapiens
Category: Metabolic

Description:
A triglyceride (TG, triacylglycerol, TAG, or triacylglyceride) is an ester derived from glycerol and three fatty acids. Triglycerides are the main constituents of body fat in humans and other animals, as well as vegetable fat. They are also present in the blood to enable the bidirectional transference of adipose fat and blood glucose from the liver, and are a major component of human skin oils. (Wikipedia) De novo biosynthesis of triglycerides is also known as the phosphatidic acid pathway, and it is mainly associated with the liver and adipose tissue. All membrane-localized enzymes are coloured dark green in the image. First, dihydroxyacetone phosphate (or glycerone phosphate) from glycolysis is used by the cytosolic enzyme glycerol-3-phosphate dehydrogenase [NAD(+)] to synthesize sn-glycerol 3-phosphate. Second, the mitochondrial outer membrane enzyme glycerol-3-phosphate acyltransferase esterifies an acyl-group to the sn-1 position of sn-glycerol 3-phosphate to form 1-acyl-sn-glycerol 3-phosphate (lysophosphatidic acid or LPA). The next three steps are localized to the endoplasmic reticulum membrane. The enzyme 1-acyl-sn-glycerol-3-phosphate acyltransferase converts LPA into phosphatidic acid (1,2-diacyl-sn-glycerol 3-phosphate) by esterifying an acyl-group to the sn-2 position of the glycerol backbone. Next, magnesium-dependent phosphatidate phosphatase catalyzes the conversion of phosphatidic acid into diacylglycerol. Last, the enzyme diacylglycerol O-acyltransferase synthesizes triacylglycerol from diacylglycerol and a fatty acyl-CoA.

Reactions:
1. NADH + Dihydroxyacetone phosphate + Hydrogen Ion => NAD + Glycerol 3-phosphate; catalyst: Glycerol-3-phosphate dehydrogenase [NAD(+)], cytoplasmic (GPD1)
2. Isotetracosanoyl-CoA + Glycerol 3-phosphate => Coenzyme A + LPA(i-24:0/0:0); catalyst: Glycerol-3-phosphate acyltransferase 1, mitochondrial (GPAM)
3. Anteisopentadecanoyl-CoA + LPA(i-24:0/0:0) => Coenzyme A + PA(i-24:0/a-15:0); catalyst: 1-acyl-sn-glycerol-3-phosphate acyltransferase alpha (AGPAT1)
4. PA(i-24:0/a-15:0) + Water => DG(i-24:0/a-15:0/0:0) + Phosphate; catalyst: Phosphatidate phosphatase LPIN1 (LPIN1)
5. DG(i-24:0/a-15:0/0:0) + Decanoyl-CoA => Coenzyme A + TG(i-24:0/a-15:0/10:0); catalyst: Diacylglycerol O-acyltransferase 1 (DGAT1)

Linked pathways:
Glycolysis via Dihydroxyacetone phosphate

Proteins:
Glycerol-3-phosphate acyltransferase 1, mitochondrial (GPAM, Q9HCL2); Glycerol-3-phosphate dehydrogenase [NAD(+)], cytoplasmic (GPD1, P21695); 1-acyl-sn-glycerol-3-phosphate acyltransferase alpha (AGPAT1, Q99943); Diacylglycerol O-acyltransferase 1 (DGAT1, O75907); Phosphatidate phosphatase LPIN1 (LPIN1, Q14693)

Metabolites:
Anteisopentadecanoyl-CoA; Coenzyme A; DG(i-24:0/a-15:0/0:0); Decanoyl-CoA; Dihydroxyacetone phosphate; Glycerol 3-phosphate; Hydrogen Ion; Isotetracosanoyl-CoA; LPA(i-24:0/0:0); NAD; NADH; PA(i-24:0/a-15:0); Phosphate; TG(i-24:0/a-15:0/10:0); Water

References:
PMID 18238778, PMID 21873652, PMID 16214399, PMID 8944226, PMID 24549054, PMID 7772607, PMID 14702039, PMID 17974005

Pathway: De Novo Triacylglycerol Biosynthesis TG(i-24:0/a-15:0/10:0) (SMP0042856, PW043760)